A KEGG organism pathway
Organism: Limosilactobacillus gastricus (Prokaryotes > Bacteria > Bacilli > Limosilactobacillus)
Derived from the reference map by orthology, which does not show that the pathway is active here.

## Reaction sequence 1
1) beta-D-Glucose 6-phosphate <=> D-Glucono-1,5-lactone 6-phosphate. beta-D-Glucose 6-phosphate + NADP+ <=> D-Glucono-1,5-lactone 6-phosphate + NADPH + H+ (R02736, EC 1.1.1.363, 1.1.1.49). Catalysed by glucose-6-phosphate 1-dehydrogenase: LG045_09000. Alternatively: beta-D-Glucose 6-phosphate + NAD+ <=> D-Glucono-1,5-lactone 6-phosphate + NADH + H+ (R10907, EC 1.1.1.363). Catalysed by glucose-6-phosphate 1-dehydrogenase: LG045_09000.
2) D-Glucono-1,5-lactone 6-phosphate <=> 6-Phospho-D-gluconate. D-Glucono-1,5-lactone 6-phosphate + H2O <=> 6-Phospho-D-gluconate (R02035, EC 3.1.1.31). Catalysed by 6-phosphogluconolactonase: LG045_06695.
3) 6-Phospho-D-gluconate <=> D-Ribulose 5-phosphate. 6-Phospho-D-gluconate + NADP+ <=> D-Ribulose 5-phosphate + CO2 + NADPH + H+ (R01528, EC 1.1.1.44). Catalysed by 6-phosphogluconate dehydrogenase: gndA (LG045_09010). Alternatively: 6-Phospho-D-gluconate + NAD+ <=> D-Ribulose 5-phosphate + CO2 + NADH + H+ (R10221, EC 1.1.1.343). Catalysed by 6-phosphogluconate dehydrogenase: gndA.

## Reaction sequence 2
1) Acetyl-CoA <=> Acetyl phosphate. Acetyl-CoA + Orthophosphate <=> CoA + Acetyl phosphate (R00230, EC 2.3.1.8). Catalysed by phosphate acetyltransferase: pta (LG045_01695).
2) Acetyl phosphate <=> Acetate. ATP + Acetate <=> ADP + Acetyl phosphate (R00315, EC 2.7.2.1). Catalysed by acetate kinase: LG045_03020.

## Reaction sequence 3 (genes listed for only part of it)
1) beta-D-Glucose 6-phosphate <=> D-Glucono-1,5-lactone 6-phosphate. Reaction R02736 (LG045_09000), as in step 1 of reaction sequence 1. Alternatively: Reaction R10907 (LG045_09000), as in step 1 of reaction sequence 1.
2) D-Glucono-1,5-lactone 6-phosphate <=> 6-Phospho-D-gluconate. Reaction R02035 (LG045_06695), as in step 2 of reaction sequence 1.
3) 6-Phospho-D-gluconate <=> D-Ribulose 5-phosphate. Reaction R01528 (gndA), as in step 3 of reaction sequence 1. Alternatively: Reaction R10221 (gndA), as in step 3 of reaction sequence 1.
4) D-Ribulose 5-phosphate <=> D-Xylulose 5-phosphate (R01529, EC 5.1.3.1). Catalysed by ribulose-phosphate 3-epimerase: LG045_05545.
5) From the product of step 3: D-Ribulose 5-phosphate <=> D-Ribose 5-phosphate. D-Ribose 5-phosphate <=> D-Ribulose 5-phosphate (R01056, EC 5.3.1.6). Catalysed by ribose 5-phosphate isomerase A: rpiA (LG045_07660), rpiA (LG045_08915).
6) D-Ribose 5-phosphate + D-Xylulose 5-phosphate <=> Sedoheptulose 7-phosphate + D-Glyceraldehyde 3-phosphate. Reaction R01641. No gene is listed for this step.
7) Sedoheptulose 7-phosphate + D-Glyceraldehyde 3-phosphate <=> D-Erythrose 4-phosphate + D-Fructose 6-phosphate. Reaction R08575. No gene is listed for this step.
8) D-Erythrose 4-phosphate + D-Xylulose 5-phosphate <=> D-Fructose 6-phosphate + D-Glyceraldehyde 3-phosphate. Reaction R01067. No gene is listed for this step.
9) D-Fructose 6-phosphate <=> alpha-D-Glucose 6-phosphate. alpha-D-Glucose 6-phosphate <=> D-Fructose 6-phosphate (R13199, EC 5.3.1.9). Catalysed by glucose-6-phosphate isomerase: LG045_01945.
10) alpha-D-Glucose 6-phosphate <=> beta-D-Glucose 6-phosphate (R02739, EC 5.3.1.9). Catalysed by glucose-6-phosphate isomerase: LG045_01945.

## Further reactions
Acetyl-CoA <=> Malonyl-CoA. ATP + Acetyl-CoA + HCO3- <=> ADP + Orthophosphate + Malonyl-CoA (R00742, EC 6.4.1.2). Catalysed by acetyl-CoA carboxylase, biotin carboxylase subunit: accC (LG045_01475), LG045_03855; acetyl-CoA carboxylase carboxyl transferase subunit alpha: LG045_01485; acetyl-CoA carboxylase carboxyl transferase subunit beta: LG045_01480; acetyl-CoA carboxylase biotin carboxyl carrier protein: accB (LG045_01465), LG045_03850.
Fumarate <=> (S)-Malate. (S)-Malate <=> Fumarate + H2O (R01082, EC 4.2.1.2). Catalysed by fumarate hydratase, class II: LG045_07535.
Acetoacetyl-CoA <=> Acetyl-CoA. 2 Acetyl-CoA <=> CoA + Acetoacetyl-CoA (R00238, EC 2.3.1.9). Catalysed by acetyl-CoA C-acetyltransferase: LG045_04270.
2-Hydroxymuconate <=> gamma-Oxalocrotonate (R03966, EC 5.3.2.6). Catalysed by 4-oxalocrotonate tautomerase: LG045_03490.
2-Hydroxy-5-methyl-cis,cis-muconate <=> 2-Oxo-5-methyl-cis-muconate (R05389, EC 5.3.2.6). Catalysed by 4-oxalocrotonate tautomerase: LG045_03490.
Pyruvate <=> Oxaloacetate. ATP + Pyruvate + HCO3- <=> ADP + Orthophosphate + Oxaloacetate (R00344, EC 6.4.1.1). Catalysed by pyruvate carboxylase: LG045_00815.
2-Oxoglutarate <=> L-Glutamate. L-Glutamate + NADP+ + H2O <=> 2-Oxoglutarate + Ammonia + NADPH + H+ (R00248, EC 1.4.1.4). Catalysed by glutamate dehydrogenase (NADP+): LG045_05095.
3-Phospho-D-glycerate <=> 3-Phospho-D-glyceroyl phosphate. ATP + 3-Phospho-D-glycerate <=> ADP + 3-Phospho-D-glyceroyl phosphate (R01512, EC 2.7.2.3). Catalysed by phosphoglycerate kinase: pgk (LG045_01640).
3-Phospho-D-glyceroyl phosphate <=> D-Glyceraldehyde 3-phosphate. D-Glyceraldehyde 3-phosphate + Orthophosphate + NAD+ <=> 3-Phospho-D-glyceroyl phosphate + NADH + H+ (R01061, EC 1.2.1.12). Catalysed by glyceraldehyde 3-phosphate dehydrogenase (phosphorylating): gap (LG045_01635).
D-Glyceraldehyde 3-phosphate <=> Glycerone phosphate (R01015, EC 5.3.1.1). Catalysed by triosephosphate isomerase (TIM): LG045_01645, LG045_04110.
5-Oxopentanoate <=> Glutarate. 5-Oxopentanoate + NAD+ + H2O <=> Glutarate + NADH + H+ (R02401, EC 1.2.1.20). Catalysed by succinate-semialdehyde dehydrogenase / glutarate-semialdehyde dehydrogenase: LG045_02445.
D-Glycerate <=> 2-Phospho-D-glycerate. D-Glycerate + ATP <=> 2-Phospho-D-glycerate + ADP (R08572, EC 2.7.1.165). Catalysed by glycerate 2-kinase: LG045_08315.
2-Phospho-D-glycerate <=> Phosphoenolpyruvate. 2-Phospho-D-glycerate <=> Phosphoenolpyruvate + H2O (R00658, EC 4.2.1.11). Catalysed by enolase 1/2/3: LG045_01650.
Formate + Tetrahydrofolate <=> 10-Formyltetrahydrofolate. Tetrahydrofolate + Formate + ATP <=> ADP + Orthophosphate + 10-Formyltetrahydrofolate (R00943, EC 6.3.4.3). Catalysed by formate--tetrahydrofolate ligase: LG045_00575.
10-Formyltetrahydrofolate <=> 5,10-Methenyltetrahydrofolate. 5,10-Methenyltetrahydrofolate + H2O <=> 10-Formyltetrahydrofolate + H+ (R01655, EC 3.5.4.9). Catalysed by methylenetetrahydrofolate dehydrogenase (NADP+) / methenyltetrahydrofolate cyclohydrolase: folD (LG045_05630).
5,10-Methenyltetrahydrofolate <=> 5,10-Methylenetetrahydrofolate. 5,10-Methylenetetrahydrofolate + NADP+ <=> 5,10-Methenyltetrahydrofolate + NADPH (R01220, EC 1.5.1.5). Catalysed by methylenetetrahydrofolate dehydrogenase (NADP+) / methenyltetrahydrofolate cyclohydrolase: folD.
L-Aspartate <=> 4-Phospho-L-aspartate. ATP + L-Aspartate <=> ADP + 4-Phospho-L-aspartate (R00480, EC 2.7.2.4). Catalysed by aspartate kinase: LG045_04810.
4-Phospho-L-aspartate <=> L-Aspartate 4-semialdehyde. L-Aspartate 4-semialdehyde + Orthophosphate + NADP+ <=> 4-Phospho-L-aspartate + NADPH + H+ (R02291, EC 1.2.1.11). Catalysed by aspartate-semialdehyde dehydrogenase: asd (LG045_05485).
Oxaloacetate <=> Phosphoenolpyruvate. ATP + Oxaloacetate <=> ADP + Phosphoenolpyruvate + CO2 (R00341, EC 4.1.1.49). Catalysed by phosphoenolpyruvate carboxykinase (ATP): LG045_08330.
Pyruvate <=> Phosphoenolpyruvate. ATP + Pyruvate <=> ADP + Phosphoenolpyruvate (R00200, EC 2.7.1.40). Catalysed by pyruvate kinase: pyk (LG045_04725).
Pyruvate <=> Acetyl-CoA. Pyruvate + CoA + NAD+ <=> Acetyl-CoA + CO2 + NADH + H+ (R00209, EC 1.2.1.104). Catalysed by pyruvate dehydrogenase E1 component subunit alpha: pdhA (LG045_03420); pyruvate dehydrogenase E1 component subunit beta: LG045_03425; dihydrolipoyl dehydrogenase: lpdA (LG045_03435), lpdA (LG045_03610); pyruvate dehydrogenase E2 component (dihydrolipoyllysine-residue acetyltransferase): LG045_03430, LG045_03625.
Succinate semialdehyde <=> Succinate. Succinate semialdehyde + NAD+ + H2O <=> Succinate + NADH + H+ (R00713, EC 1.2.1.16). Catalysed by succinate-semialdehyde dehydrogenase / glutarate-semialdehyde dehydrogenase: LG045_02445.
Succinate semialdehyde <=> Succinate. Succinate semialdehyde + NADP+ + H2O <=> Succinate + NADPH + H+ (R00714, EC 1.2.1.16, 1.2.1.79). Catalysed by succinate-semialdehyde dehydrogenase / glutarate-semialdehyde dehydrogenase: LG045_02445.
2-Oxoglutarate <=> Succinyl-CoA. 2-Oxoglutarate + CoA + NAD+ <=> Succinyl-CoA + CO2 + NADH + H+ (R08549, EC 1.2.1.105). Catalysed by dihydrolipoyl dehydrogenase: lpdA.
3-Phospho-D-glycerate <=> 3-Phosphonooxypyruvate. 3-Phospho-D-glycerate + NAD+ <=> 3-Phosphonooxypyruvate + NADH + H+ (R01513, EC 1.1.1.95). Catalysed by D-3-phosphoglycerate dehydrogenase / 2-oxoglutarate reductase: LG045_05230.
D-Fructose 6-phosphate <=> D-Erythrose 4-phosphate. D-Fructose 6-phosphate + Orthophosphate <=> Acetyl phosphate + D-Erythrose 4-phosphate + H2O (R00761, EC 4.1.2.22). Catalysed by xylulose-5-phosphate/fructose-6-phosphate phosphoketolase: LG045_08920.
D-Ribose 5-phosphate <=> 5-Phospho-alpha-D-ribose 1-diphosphate. ATP + D-Ribose 5-phosphate <=> AMP + 5-Phospho-alpha-D-ribose 1-diphosphate (R01049, EC 2.7.6.1). Catalysed by ribose-phosphate pyrophosphokinase: LG045_01220, LG045_06535.
L-Serine <=> O-Acetyl-L-serine. L-Serine + Acetyl-CoA <=> O-Acetyl-L-serine + CoA (R00586, EC 2.3.1.30). Catalysed by serine O-acetyltransferase: LG045_06035.
Hydrogen sulfide + O-Acetyl-L-serine <=> Acetate + L-Cysteine. O-Acetyl-L-serine + Hydrogen sulfide <=> L-Cysteine + Acetate (R00897, EC 2.5.1.47). Catalysed by cysteine synthase: cysK (LG045_06030).
2-Phospho-D-glycerate <=> 3-Phospho-D-glycerate (R01518, EC 5.4.2.11). Catalysed by 2,3-bisphosphoglycerate-dependent phosphoglycerate mutase: LG045_00740.
alpha-D-Glucose 6-phosphate <=> beta-D-Fructose 6-phosphate (R02740, EC 5.3.1.9). Catalysed by glucose-6-phosphate isomerase: LG045_01945.
D-Gluconic acid <=> 6-Phospho-D-gluconate. ATP + D-Gluconic acid <=> ADP + 6-Phospho-D-gluconate (R01737, EC 2.7.1.12). Catalysed by gluconokinase: LG045_05790.
2-Dehydro-3-deoxy-D-gluconate <=> (4S)-4,6-Dihydroxy-2,5-dioxohexanoate. 2-Dehydro-3-deoxy-D-gluconate + NAD+ <=> (4S)-4,6-Dihydroxy-2,5-dioxohexanoate + NADH + H+ (R01542, EC 1.1.1.127). Catalysed by 2-dehydro-3-deoxy-D-gluconate 5-dehydrogenase: LG045_07355.
L-Aspartate 4-semialdehyde <=> (2S,4S)-4-Hydroxy-2,3,4,5-tetrahydrodipicolinate. L-Aspartate 4-semialdehyde + Pyruvate <=> (2S,4S)-4-Hydroxy-2,3,4,5-tetrahydrodipicolinate + H2O (R10147, EC 4.3.3.7). Catalysed by 4-hydroxy-tetrahydrodipicolinate synthase: dapA (LG045_04790).
2-Oxohept-3-enedioate <=> 2,4-Dihydroxyhept-2-enedioate. 2-Oxohept-3-enedioate + H2O <=> 2,4-Dihydroxyhept-2-enedioate (R04132, EC 4.2.1.-). Catalysed by 2-oxo-hept-3-ene-1,7-dioate hydratase: LG045_03635.
Ammonia <=> L-Glutamine. ATP + L-Glutamate + Ammonia <=> ADP + Orthophosphate + L-Glutamine (R00253, EC 6.3.1.2). Catalysed by glutamine synthetase: glnA (LG045_05720).
Acrylic acid <=> Acrylamide. Acrylic acid + Ammonia <=> Acrylamide + H2O (R05551, EC 3.5.1.4). Catalysed by amidase: LG045_08355.
3'-Phosphoadenylyl sulfate <=> Adenylyl sulfate. 3'-Phosphoadenylyl sulfate + H2O <=> Adenylyl sulfate + Orthophosphate (R00508, EC 3.1.3.7). Catalysed by bifunctional oligoribonuclease and PAP phosphatase NrnA: LG045_06905.
O-Succinyl-L-homoserine + Hydrogen sulfide <=> L-Homocysteine + Succinate (R01288, EC 2.5.1.48). Catalysed by cystathionine gamma-synthase: LG045_05380.
D-Glucose 1-phosphate <=> UDP-glucose. UTP + D-Glucose 1-phosphate <=> Diphosphate + UDP-glucose (R00289, EC 2.7.7.9). Catalysed by UTP--glucose-1-phosphate uridylyltransferase: galU (LG045_01550).
(R)-Lactate <=> Pyruvate. (R)-Lactate + NAD+ <=> Pyruvate + NADH + H+ (R00704, EC 1.1.1.28). Catalysed by D-lactate dehydrogenase: LG045_00110, LG045_03540, LG045_08130.
Ethanol <=> Acetaldehyde. Ethanol + NAD+ <=> Acetaldehyde + NADH + H+ (R00754, EC 1.1.1.1). Catalysed by alcohol dehydrogenase, propanol-preferring: adhP (LG045_01970), LG045_03875.
alpha-D-Glucose <=> beta-D-Glucose (R01602, EC 5.1.3.3). Catalysed by aldose 1-epimerase: LG045_08655.
beta-D-Glucose <=> beta-D-Glucose 6-phosphate. ATP + beta-D-Glucose <=> ADP + beta-D-Glucose 6-phosphate (R01600, EC 2.7.1.2). Catalysed by glucokinase: LG045_05740.
alpha-D-Glucose <=> alpha-D-Glucose 6-phosphate. ATP + alpha-D-Glucose <=> ADP + alpha-D-Glucose 6-phosphate (R01786, EC 2.7.1.2). Catalysed by glucokinase: LG045_05740.
Benzoyl phosphate <=> Benzoate. Benzoyl phosphate + H2O <=> Benzoate + Orthophosphate (R01421, EC 3.6.1.7). Catalysed by acylphosphatase: LG045_05830.
L-Homoserine <=> O-Phospho-L-homoserine. ATP + L-Homoserine <=> ADP + O-Phospho-L-homoserine (R01771, EC 2.7.1.39). Catalysed by homoserine kinase: LG045_03375.
O-Phospho-L-homoserine <=> L-Threonine. O-Phospho-L-homoserine + H2O <=> L-Threonine + Orthophosphate (R01466, EC 4.2.3.1). Catalysed by threonine synthase: LG045_03365.
L-Homoserine <=> L-Aspartate 4-semialdehyde. L-Homoserine + NAD+ <=> L-Aspartate 4-semialdehyde + NADH + H+ (R01773, EC 1.1.1.3). Catalysed by homoserine dehydrogenase: LG045_03370.
L-Homoserine <=> L-Aspartate 4-semialdehyde. L-Homoserine + NADP+ <=> L-Aspartate 4-semialdehyde + NADPH + H+ (R01775, EC 1.1.1.3). Catalysed by homoserine dehydrogenase: LG045_03370.
L-Homoserine <=> O-Succinyl-L-homoserine. Succinyl-CoA + L-Homoserine <=> CoA + O-Succinyl-L-homoserine (R01777, EC 2.3.1.46). Catalysed by homoserine O-succinyltransferase/O-acetyltransferase: LG045_05375.
(S)-Lactate <=> Pyruvate. (S)-Lactate + NAD+ <=> Pyruvate + NADH + H+ (R00703, EC 1.1.1.27). Catalysed by L-lactate dehydrogenase: LG045_00970, LG045_02495, LG045_04950, LG045_07525, LG045_09115.
N-Succinyl-LL-2,6-diaminoheptanedioate <=> LL-2,6-Diaminoheptanedioate. N-Succinyl-LL-2,6-diaminoheptanedioate + H2O <=> Succinate + LL-2,6-Diaminoheptanedioate (R02734, EC 3.5.1.18). Catalysed by succinyl-diaminopimelate desuccinylase: LG045_00285, LG045_00955, LG045_04070.
2-Carboxy-2,5-dihydro-5-oxofuran-2-acetate <=> 2-Oxo-2,3-dihydrofuran-5-acetate. 2-Carboxy-2,5-dihydro-5-oxofuran-2-acetate <=> 2-Oxo-2,3-dihydrofuran-5-acetate + CO2 (R03470, EC 4.1.1.44). Catalysed by 4-carboxymuconolactone decarboxylase: LG045_00580.
O-Phospho-L-serine <=> 3-Phosphonooxypyruvate. O-Phospho-L-serine + 2-Oxoglutarate <=> 3-Phosphonooxypyruvate + L-Glutamate (R04173, EC 2.6.1.52). Catalysed by phosphoserine aminotransferase: serC (LG045_05235).
N-Succinyl-LL-2,6-diaminoheptanedioate <=> N-Succinyl-2-L-amino-6-oxoheptanedioate. N-Succinyl-LL-2,6-diaminoheptanedioate + 2-Oxoglutarate <=> N-Succinyl-2-L-amino-6-oxoheptanedioate + L-Glutamate (R04475, EC 2.6.1.17). Catalysed by acetylornithine/N-succinyldiaminopimelate aminotransferase: LG045_08190.
trans-3-Chloro-2-propene-1-ol <=> trans-3-Chloroallyl aldehyde. trans-3-Chloro-2-propene-1-ol + NAD+ <=> trans-3-Chloroallyl aldehyde + NADH + H+ (R05233, EC 1.1.1.1). Catalysed by alcohol dehydrogenase, propanol-preferring: adhP, LG045_03875.
cis-3-Chloro-2-propene-1-ol <=> cis-3-Chloroallyl aldehyde. cis-3-Chloro-2-propene-1-ol + NAD+ <=> cis-3-Chloroallyl aldehyde + NADH + H+ (R05234, EC 1.1.1.1). Catalysed by alcohol dehydrogenase, propanol-preferring: adhP, LG045_03875.
1-Hydroxymethylnaphthalene <=> 1-Naphthaldehyde. 1-Hydroxymethylnaphthalene + NAD+ <=> 1-Naphthaldehyde + NADH + H+ (R06917, EC 1.1.1.1). Catalysed by alcohol dehydrogenase, propanol-preferring: adhP, LG045_03875.
(2-Naphthyl)methanol <=> 2-Naphthaldehyde. (2-Naphthyl)methanol + NAD+ <=> 2-Naphthaldehyde + NADH + H+ (R06927, EC 1.1.1.1). Catalysed by alcohol dehydrogenase, propanol-preferring: adhP, LG045_03875.
2-Phenylacetamide <=> Phenylacetic acid. 2-Phenylacetamide + H2O <=> Phenylacetic acid + Ammonia (R02540, EC 3.5.1.4). Catalysed by amidase: LG045_08355.
Benzamide <=> Benzoate. Benzamide + H2O <=> Benzoate + Ammonia (R05590, EC 3.5.1.4). Catalysed by amidase: LG045_08355.
Gallate <=> 1,2,3-Trihydroxybenzene. Gallate <=> 1,2,3-Trihydroxybenzene + CO2 (R03247, EC 4.1.1.59). Catalysed by gallate decarboxylase subunit C: LG045_05345; gallate decarboxylase subunit B: LG045_05350; gallate decarboxylase subunit D: LG045_05355.

This pathway is Microbial metabolism in diverse environments - Limosilactobacillus gastricus.
KEGG pathway lgas01120
Class: Pathway map

## Modules complete in this genome
Pentose phosphate pathway, oxidative phase, glucose-6P => ribulose-5P (M00006)
Phosphate acetyltransferase-acetate kinase pathway, acetyl-CoA => acetate (M00579)
